Lactobacillus fermentum IFO 3956 (Tjmoutinho/Lactobacillus): Fatty acid biosynthesis
Organism: Limosilactobacillus fermentum IFO 3956
18 reactions and 4 genes.
The model file names no subsystems; reactions are grouped by the subsystem or pathway that their identifiers have in BiGG, VMH, KEGG or MetaCyc, so a group may be only a fragment of its pathway.

reaction | equation | compartment | EC | gene rule | PMID
Dodecanoyl-[acyl-carrier protein]:malonyl-CoA C-acyltransferase(decarboxylating, oxoacyl- and enoyl-reducing) | NADH + 2 H+ + (2E)-Dodecenoyl-[acp] -> NAD + Dodecanoyl-ACP | cytosol | 1.3.1.9, 2.3.1.86 | 334390_._5_._peg_._351 | -
dodecanoyl-[acyl-carrier-protein]:malonyl-[acyl-carrier-protein] C-acyltransferase (decarboxylating) | Dodecanoyl-ACP + Malonyl-acyl-carrierprotein- -> CO2 + 3-oxotetradecanoyl-acp + ACP | cytosol | 2.3.1.179, 2.3.1.180, 2.3.1.41 | 334390_._5_._peg_._341 and 334390_._5_._peg_._345 | -
[Acyl-carrier-protein] acetyltransferase | CoA + H+ + hexadecanoyl-acp <-> Palmitoyl-CoA + ACP | cytosol | - | 334390_._5_._peg_._343 | -
Malonyl-CoA:[acyl-carrier-protein] S-malonyltransferase | H+ + Malonyl-CoA + ACP <-> CoA + Malonyl-acyl-carrierprotein- | cytosol | 2.3.1.39, 2.3.1.85, 2.3.1.86 | 334390_._5_._peg_._343 | -
butyryl-[acyl-carrier protein]:malonyl-[acyl-carrier-protein] C-acyltransferase (decarboxylating) | Butyryl-ACP + Malonyl-acyl-carrierprotein- -> CO2 + 3-Oxohexanoyl-[acp] + ACP | cytosol | 2.3.1.179, 2.3.1.180, 2.3.1.41 | 334390_._5_._peg_._341 and 334390_._5_._peg_._345 | -
acetyl-CoA:[acyl-carrier-protein] S-acetyltransferase | Acetyl-CoA + ACP <-> CoA + Acetyl-ACP | cytosol | 2.3.1.179, 2.3.1.180, 2.3.1.38 | 334390_._5_._peg_._341 and 334390_._5_._peg_._345 | -
Acyl-[acyl-carrier-protein]:malonyl-[acyl-carrier-protein] C-acyltransferase (decarboxylating) | Malonyl-acyl-carrierprotein- + Acetyl-ACP -> CO2 + Acetoacetyl-ACP + ACP | cytosol | 2.3.1.179, 2.3.1.180, 2.3.1.41 | 334390_._5_._peg_._341 and 334390_._5_._peg_._345 | -
hexanoyl-[acyl-carrier protein]:malonyl-[acyl-carrier-protein] C-acyltransferase (decarboxylating) | H+ + Hexanoyl-ACP + Malonyl-acyl-carrierprotein- -> CO2 + 3-oxooctanoyl-acp + ACP | cytosol | 2.3.1.179, 2.3.1.180, 2.3.1.41 | 334390_._5_._peg_._341 and 334390_._5_._peg_._345 | -
Decanoyl-[acyl-carrier protein]:malonyl-[acyl-carrier-protein] C-acyltransferase (decarboxylating) | Decanoyl-ACP + Malonyl-acyl-carrierprotein- -> CO2 + 3-oxododecanoyl-acp + ACP | cytosol | 2.3.1.179, 2.3.1.180, 2.3.1.41 | 334390_._5_._peg_._341 and 334390_._5_._peg_._345 | -
Tetradecanoyl-[acyl-carrier protein]:malonyl-[acyl-carrier-protein] C-acyltransferase (decarboxylating) | Myristoyl-ACP + Malonyl-acyl-carrierprotein- -> CO2 + 3-oxohexadecanoyl-acp + ACP | cytosol | 2.3.1.179, 2.3.1.180, 2.3.1.41 | 334390_._5_._peg_._341 and 334390_._5_._peg_._345 | -
Octanoyl-[acyl-carrier protein]:malonyl-[acyl-carrier-protein] C-acyltransferase (decarboxylating) | Octanoyl-ACP + Malonyl-acyl-carrierprotein- -> CO2 + 3-oxodecanoyl-acp + ACP | cytosol | 2.3.1.179, 2.3.1.180, 2.3.1.41 | 334390_._5_._peg_._341 and 334390_._5_._peg_._345 | -
Decanoyl-[acyl-carrier protein]:malonyl-CoA C-acyltransferase(decarboxylating, oxoacyl- and enoyl-reducing) | NADH + 2 H+ + (2E)-Decenoyl-[acp] -> NAD + Decanoyl-ACP | cytosol | 1.3.1.9, 2.3.1.86 | 334390_._5_._peg_._351 | -
Butyryl-[acyl-carrier protein]:malonyl-CoA C-acyltransferase(decarboxylating, oxoacyl- and enoyl-reducing) | NADH + 2 H+ + But-2-enoyl-[acyl-carrier protein] -> NAD + Butyryl-ACP | cytosol | 1.3.1.9, 2.3.1.86 | 334390_._5_._peg_._351 | -
rxn07579 | NADH + H+ + (2E)-Octadecenoyl-[acp] <-> NAD + Stearoyl-[acyl-carrier protein] | cytosol | 1.3.1.-, 1.3.1.9 | 334390_._5_._peg_._351 | -
Octanoyl-[acyl-carrier protein]:malonyl-CoA C-acyltransferase(decarboxylating, oxoacyl- and enoyl-reducing) | NADH + H+ + (2E)-Octenoyl-[acp] -> NAD + Octanoyl-ACP | cytosol | 1.3.1.9, 2.3.1.86 | 334390_._5_._peg_._351 | -
Hexadecanoyl-[acyl-carrier protein]:malonyl-CoA C-acyltransferase(decarboxylating, oxoacyl- and enoyl-reducing) | NADH + H+ + (2E)-Hexadecenoyl-[acp] -> NAD + hexadecanoyl-acp | cytosol | 1.3.1.9, 2.3.1.86 | 334390_._5_._peg_._351 | -
Tetradecanoyl-[acyl-carrier protein]:malonyl-CoA C-acyltransferase(decarboxylating, oxoacyl- and enoyl-reducing) | NADH + 2 H+ + (2E)-Tetradecenoyl-[acp] -> NAD + Myristoyl-ACP | cytosol | 1.3.1.9, 2.3.1.86 | 334390_._5_._peg_._351 | -
Hexanoyl-[acyl-carrier protein]:malonyl-CoA C-acyltransferase(decarboxylating, oxoacyl- and enoyl-reducing) | NADH + H+ + (2E)-Hexenoyl-[acp] -> NAD + Hexanoyl-ACP | cytosol | 1.3.1.9, 2.3.1.86 | 334390_._5_._peg_._351 | -

Genes: 334390_._5_._peg_._341, 334390_._5_._peg_._345, 334390_._5_._peg_._351, 334390_._5_._peg_._343